Cytosolic fatty acid synthesis in Saccharomyces cerevisiae S288C
Subsystem of iFF708 (TelmaAfonso/DeYeast), a genome-scale metabolic model of Saccharomyces cerevisiae S288C. It holds 14 reactions and 4 genes.

reaction | equation | compartment | EC | gene rule | PMID
3-hydroxyacyl-[acyl-carrier-protein] dehydrase | (R)-3-hydroxypalmitoyl-[acp]_C16H31O2SR ⇌ hexadecenoyl-[acp]_C16H29OSR | cytosol | 4.2.1.61 | FAS1 [YKL182W] | -
Enoyl-[acyl-carrier-protein] reductase [NADH] | NAD(+)_C21H27N7O14P2 + acyl-[acp]_C3H4OSR2 ⇌ NADH_C21H29N7O14P2 + trans-2,3-Dehydroacyl-[acp]_C3H2OSR2 | cytosol | 1.3.1.9 | FAS1 [YKL182W] | -
[Acyl-carrier-protein] acetyltransferase | acetyl-CoA_C23H38N7O17P3S + acyl-carrier protein_HSR ⇌ acyl-[acp]_C3H4OSR2 + coenzyme A_C21H36N7O16P3S | cytosol | 2.3.1.38 | FAS1 [YKL182W] | -
Grouped fatty acid synthesis, cytosolic | 16 NADPH_C21H30N7O17P3 + 8 malonyl-[acp]_C3H3O3SR + acyl-[acp]_C3H4OSR2 → stearoyl-[acp]_C18H35OSR + 16 NADP(+)_C21H28N7O17P3 + 8 acyl-carrier protein_HSR + 8 CO2_CO2 | cytosol | - | ((ACB1 [YGR037C] and ACC1 [YNR016C]) and FAS1 [YKL182W]) and FAS2 [YPL231W] | -
[Acyl-carrier-protein] malonyltransferase | malonyl-CoA_C24H38N7O19P3S + acyl-carrier protein_HSR ⇌ malonyl-[acp]_C3H3O3SR + coenzyme A_C21H36N7O16P3S | cytosol | 2.3.1.39 | FAS1 [YKL182W] | -
Grouped fatty acid synthesis, cytosolic | 15 NADPH_C21H30N7O17P3 + 8 malonyl-[acp]_C3H3O3SR + acyl-[acp]_C3H4OSR2 → 15 NADP(+)_C21H28N7O17P3 + 8 acyl-carrier protein_HSR + oleoyl-[acp]_C18H33OSR + 8 CO2_CO2 | cytosol | - | ((ACB1 [YGR037C] and ACC1 [YNR016C]) and FAS1 [YKL182W]) and FAS2 [YPL231W] | -
Acetyl-CoA carboxylase | ATP_C10H16N5O13P3 + acetyl-CoA_C23H38N7O17P3S + CO2_CO2 ⇌ malonyl-CoA_C24H38N7O19P3S + phosphate_H3O4P + ADP_C10H15N5O10P2 | cytosol | 6.4.1.2 | ACC1 [YNR016C] | -
Grouped fatty acid synthesis, cytosolic | 14 NADPH_C21H30N7O17P3 + 7 malonyl-[acp]_C3H3O3SR + acyl-[acp]_C3H4OSR2 → hexadecanoyl-[acp]_C16H31OSR + 14 NADP(+)_C21H28N7O17P3 + 7 acyl-carrier protein_HSR + 7 CO2_CO2 | cytosol | - | ((ACB1 [YGR037C] and ACC1 [YNR016C]) and FAS1 [YKL182W]) and FAS2 [YPL231W] | -
Grouped fatty acid synthesis, cytosolic | 13 NADPH_C21H30N7O17P3 + 7 malonyl-[acp]_C3H3O3SR + acyl-[acp]_C3H4OSR2 → 13 NADP(+)_C21H28N7O17P3 + 7 acyl-carrier protein_HSR + palmitoyl-[acp]_C16H31OSR + 7 CO2_CO2 | cytosol | - | ((ACB1 [YGR037C] and ACC1 [YNR016C]) and FAS1 [YKL182W]) and FAS2 [YPL231W] | -
Grouped fatty acid synthesis, cytosolic | 12 NADPH_C21H30N7O17P3 + 6 malonyl-[acp]_C3H3O3SR + acyl-[acp]_C3H4OSR2 → 12 NADP(+)_C21H28N7O17P3 + 6 acyl-carrier protein_HSR + myristoyl-[acp]_C14H27OSR + 6 CO2_CO2 | cytosol | - | ((ACB1 [YGR037C] and ACC1 [YNR016C]) and FAS1 [YKL182W]) and FAS2 [YPL231W] | -
Grouped fatty acid synthesis, cytosolic | 11 NADPH_C21H30N7O17P3 + 6 malonyl-[acp]_C3H3O3SR + acyl-[acp]_C3H4OSR2 → 11 NADP(+)_C21H28N7O17P3 + 6 acyl-carrier protein_HSR + tetradecenoyl-[acp] + 6 CO2_CO2 | cytosol | - | ((ACB1 [YGR037C] and ACC1 [YNR016C]) and FAS1 [YKL182W]) and FAS2 [YPL231W] | -
Grouped fatty acid synthesis, cytosolic | 8 NADPH_C21H30N7O17P3 + 4 malonyl-[acp]_C3H3O3SR + acyl-[acp]_C3H4OSR2 → decanoyl-[acp]_C10H19OSR + 8 NADP(+)_C21H28N7O17P3 + 4 acyl-carrier protein_HSR + 4 CO2_CO2 | cytosol | - | ((ACB1 [YGR037C] and ACC1 [YNR016C]) and FAS1 [YKL182W]) and FAS2 [YPL231W] | -
Grouped fatty acid synthesis, cytosolic | 10 NADPH_C21H30N7O17P3 + 5 malonyl-[acp]_C3H3O3SR + acyl-[acp]_C3H4OSR2 → 10 NADP(+)_C21H28N7O17P3 + 5 acyl-carrier protein_HSR + dodecanoyl-[acp]_C12H23OSR + 5 CO2_CO2 | cytosol | - | ((ACB1 [YGR037C] and ACC1 [YNR016C]) and FAS1 [YKL182W]) and FAS2 [YPL231W] | -
Grouped fatty acid synthesis, cytosolic | 14 NADPH_C21H30N7O17P3 + 8 malonyl-[acp]_C3H3O3SR + acyl-[acp]_C3H4OSR2 → 14 NADP(+)_C21H28N7O17P3 + 8 acyl-carrier protein_HSR + alpha-linolenoyl-[acp]_C18H29OSR + 8 CO2_CO2 | cytosol | - | ((ACB1 [YGR037C] and ACC1 [YNR016C]) and FAS1 [YKL182W]) and FAS2 [YPL231W] | -

Genes: FAS1, ACC1, ACB1, FAS2